# Glycerolipid metabolism - Dolichospermum sp. DET69
KEGG pathway dot00561
Organism: Dolichospermum sp. DET69 (Prokaryotes > Bacteria > Cyanobacteriota > Dolichospermum)
The steps and any description are KEGG's general ones. This genome's genes are matched to them by orthology.
Only part of this genome's gene assignments is listed here.
Class: Metabolism > Lipid metabolism

[Acylglycerol degradation (module M00098, partly present)]
(1) Triacylglycerol => 1,2-Diacyl-sn-glycerol. Triacylglycerol + H2O <=> 1,2-Diacyl-sn-glycerol + Fatty acid (R02250, EC 3.1.1.3). Catalysed by triacylglycerol lipase: EZY12_13555.
(2) 1,2-Diacyl-sn-glycerol => 1-Acylglycerol. 1,2-Diacyl-sn-glycerol + H2O <=> 1-Acylglycerol + Fatty acid (R02687, EC 3.1.1.3). Catalysed by triacylglycerol lipase: EZY12_13555.
(3) 1-Acylglycerol => Glycerol. Reaction R01351.

[Further reactions]
Acyl phosphate + sn-Glycerol 3-phosphate => 1-Acyl-sn-glycerol 3-phosphate. Acyl phosphate + sn-Glycerol 3-phosphate <=> 1-Acyl-sn-glycerol 3-phosphate + Orthophosphate (R12241, EC 2.3.1.275). Catalysed by acyl phosphate:glycerol-3-phosphate acyltransferase: plsY (EZY12_24645).
Glycerone => Glycerone phosphate. Phosphoenolpyruvate + Glycerone <=> Pyruvate + Glycerone phosphate (R01012, EC 2.7.1.121). Catalysed by phosphoenolpyruvate---glycerone phosphotransferase subunit DhaK: dhaK (EZY12_08810); phosphoenolpyruvate---glycerone phosphotransferase subunit DhaL: dhaL (EZY12_08815).
Acyl-[acyl-carrier protein] => Acyl phosphate. Acyl-[acyl-carrier protein] + Orthophosphate <=> Acyl phosphate + Acyl-carrier protein (R12240, EC 2.3.1.274). Catalysed by phosphate acyltransferase: plsX (EZY12_19190).
